Nitrotoluene degradation - Neorhizobium sp. NCHU2750
KEGG pathway nen00633
Organism: Neorhizobium sp. NCHU2750 (Prokaryotes > Bacteria > Alphaproteobacteria > Neorhizobium)
Projected from a reference pathway through KEGG orthologs, so not all of it need apply to this organism.
Class: Metabolism > Xenobiotics biodegradation and metabolism

Reactions:
- Trinitrotoluene => 4-Hydroxylamino-2,6-dinitrotoluene. Trinitrotoluene + 2 NADPH + 2 H+ <=> 4-Hydroxylamino-2,6-dinitrotoluene + 2 NADP+ + H2O (R08014, EC 1.-.-.-). Catalysed by N-ethylmaleimide reductase: nemA (NCHU2750_22510).
- Trinitrotoluene => 4-Hydroxylamino-2,6-dinitrotoluene. Trinitrotoluene + 2 NADH + 2 H+ <=> 4-Hydroxylamino-2,6-dinitrotoluene + 2 NAD+ + H2O (R08017, EC 1.-.-.-). Catalysed by N-ethylmaleimide reductase: nemA.
- Trinitrotoluene => 2-Hydroxylamino-4,6-dinitrotoluene. Trinitrotoluene + 2 NADH + 2 H+ <=> 2-Hydroxylamino-4,6-dinitrotoluene + 2 NAD+ + H2O (R08042, EC 1.-.-.-). Catalysed by N-ethylmaleimide reductase: nemA.
